Organism: Bos taurus
Category: Metabolite Pathway / Metabolic
Propagated by homology from SMP0033816

## Summary
A triglyceride (TG, triacylglycerol, TAG, or triacylglyceride) is an ester derived from glycerol and three fatty acids. Triglycerides are the main constituents of body fat in humans and other animals, as well as vegetable fat. They are also present in the blood to enable the bidirectional transference of adipose fat and blood glucose from the liver, and are a major component of human skin oils (Wikipedia). De novo biosynthesis of triglycerides is also known as the phosphatidic acid pathway, and it is mainly associated with the liver and adipose tissue. All membrane-localized enzymes are coloured dark green in the image. First, dihydroxyacetone phosphate (or glycerone phosphate) from glycolysis is used by the cytosolic enzyme glycerol-3-phosphate dehydrogenase [NAD(+)] to synthesize sn-glycerol 3-phosphate. Second, the mitochondrial outer membrane enzyme glycerol-3-phosphate acyltransferase esterifies an acyl-group to the sn-1 position of sn-glycerol 3-phosphate to form 1-acyl-sn-glycerol 3-phosphate (lysophosphatidic acid or LPA). The next three steps are localized to the endoplasmic reticulum membrane. The enzyme 1-acyl-sn-glycerol-3-phosphate acyltransferase converts LPA into phosphatidic acid (1,2-diacyl-sn-glycerol 3-phosphate) by esterifying an acyl-group to the sn-2 position of the glycerol backbone. Next, magnesium-dependent phosphatidate phosphatase catalyzes the conversion of phosphatidic acid into diacylglycerol. Last, the enzyme diacylglycerol O-acyltransferase synthesizes triacylglycerol from diacylglycerol and a fatty acyl-CoA.

## Steps
1. NADH + Dihydroxyacetone phosphate + Hydrogen Ion => NAD + Glycerol 3-phosphate; catalysed by Glycerol-3-phosphate dehydrogenase [NAD(+)], cytoplasmic (GPD1)
2. Eicosanoyl-CoA + Glycerol 3-phosphate => Coenzyme A + LPA(20:0/0:0); catalysed by Dihydroxyacetone phosphate acyltransferase (GNPAT)
3. Transport: LPA(20:0/0:0) [Mitochondrial Outer Membrane] => LPA(20:0/0:0) [Endoplasmic Reticulum Membrane]
4. LPA(20:0/0:0) + Eicosadienoyl-CoA => Coenzyme A + PA(20:0/20:2(11Z,14Z)); catalysed by 1-acyl-sn-glycerol-3-phosphate acyltransferase alpha (AGPAT1)
5. Water + PA(20:0/20:2(11Z,14Z)) => DG(20:0/20:2(11Z,14Z)/0:0) + Phosphate; catalysed by Lipin 1 (LPIN1)
6. DG(20:0/20:2(11Z,14Z)/0:0) + Docosadienoyl-CoA => TG(20:0/20:2(11Z,14Z)/22:2(13Z,16Z)) + Coenzyme A; catalysed by Diacylglycerol O-acyltransferase 1 (DGAT1)

## Linked pathways
Glycolysis via Dihydroxyacetone phosphate

## Proteins
Glycerol-3-phosphate dehydrogenase [NAD(+)], cytoplasmic (GPD1, Q5EA88); Dihydroxyacetone phosphate acyltransferase (GNPAT, A4IF87); Lipin 1 (LPIN1, E1BPE8); Diacylglycerol O-acyltransferase 1 (DGAT1, Q8MK44); 1-acyl-sn-glycerol-3-phosphate acyltransferase alpha (AGPAT1, Q95JH2)

## Metabolites
Coenzyme A; DG(20:0/20:2(11Z,14Z)/0:0); Dihydroxyacetone phosphate; Docosadienoyl-CoA; Eicosadienoyl-CoA; Eicosanoyl-CoA; Glycerol 3-phosphate; Hydrogen Ion; LPA(20:0/0:0); NAD; NADH; PA(20:0/20:2(11Z,14Z)); Phosphate; TG(20:0/20:2(11Z,14Z)/22:2(13Z,16Z)); Water

## References
PMID 8944226, PMID 16305752, PMID 11860120, PMID 19393038, PMID 11827942, PMID 12077321

Pathway: De Novo Triacylglycerol Biosynthesis TG(20:0/20:2(11Z,14Z)/22:2(13Z,16Z)) (SMP0076223, PW077239)